Path2Models BMID000000140709: C5-Branched dibasic acid metabolism
Organism: Ochrobactrum anthropi (strain ATCC 49188 / DSM 6882 / NCTC 12168)
5 reactions and 11 genes.
The model assigns no subsystems; reactions are grouped by the KEGG pathway of their KEGG reaction, so a group may be only a fragment of its pathway. Arrows are two-way because the pipeline did not curate directions.

1. R03898, EC 4.2.1.35
   H2O + citraconate(2-) <=> D-erythro-3-methylmalate(2-)  (intracellular)
   Genes: Oant_0947 or Oant_3297
   KEGG R03898

2. (2R,3S)-3-methylmalate:NAD+ oxidoreductase, EC 1.1.1.85, 1.1.1.n5
   NADH(2-) + CO(2) + 2-oxobutanoate <=> D-erythro-3-methylmalate(2-) + NAD(+)  (intracellular)
   Genes: Oant_3287
   KEGG R00994

3. (R)-2-Methylmalate hydro-lyase, EC 4.2.1.35
   H2O + citraconate(2-) <=> D-citramalate(2-)  (intracellular)
   Genes: Oant_0947 or Oant_3297
   KEGG R03896

4. pyruvate:pyruvate acetaldehydetransferase (decarboxylating), EC 2.2.1.6, 4.1.3.18
   H(+) + 2 pyruvate <=> CO(2) + 2-acetyllactate  (intracellular)
   Genes: Oant_1410 or Oant_1804 or Oant_1805 or Oant_4081 or MetaCyc_GJIT_1834_MONOMER or MetaCyc_GJIT_1835_MONOMER
   KEGG R00006, R00226

5. Itaconate:CoA ligase (ADP-forming), EC 6.2.1.5
   CoA + itaconate(2-) + ATP <=> itaconyl-CoA(5-) + ADP + phosphate  (intracellular)
   Genes: Oant_0931 or Oant_0932
   KEGG R02404